One subsystem of bin_4_operams (gzampieri/coco_paper), a genome-scale metabolic model of an organism or community that the file does not name: 11 reactions and 4 genes.
The model file names no subsystems; reactions are grouped by the subsystem or pathway that their identifiers have in BiGG, VMH, KEGG or MetaCyc, so a group may be only a fragment of its pathway.

reaction | equation | compartment | EC | gene rule | PMID
N-Acetylneuraminate pyruvate-lyase | N-Acetyl-D-mannosamine + H2O + Phosphoenolpyruvate → N-Acetylneuraminate + Phosphate | cytosol | 2.5.1.56 | - | -
Murein D,D-carboxypeptidase (murein5p3p) (periplasm) | H2O + Two linked disacharide pentapeptide and tripeptide murein units (uncrosslinked, middle of chain) → D-Alanine + Two linked disacharide tetrapeptide and tripeptide murein units (uncrosslinked, middle of chain) | periplasm | 3.4.16.4 | bin_4_operams__2_18 | -
Murein polymerizing transglycosylase | 2 Undecaprenyl-diphospho-N-acetylmuramoyl-(N-acetylglucosamine)-L-ala-D-glu-meso-2,6-diaminopimeloyl-D-ala-D-ala [cytosol] → 2 H+ [cytosol] + 2 Undecaprenyl diphosphate [cytosol] + Two linked disacharide pentapeptide murein units (uncrosslinked, middle of chain) [periplasm] | several | - | bin_4_operams__1_87 or bin_4_operams__5_57 or (bin_4_operams__1_87 and bin_4_operams__5_57) | -
Murein crosslinking transpeptidase 1A:(A2pm->D-ala) (periplasm) | Two linked disacharide pentapeptide murein units (uncrosslinked, middle of chain) → D-Alanine + Two disacharide linked murein units, pentapeptide crosslinked tetrapeptide (A2pm->D-ala) (middle of chain) | periplasm | - | bin_4_operams__12_22 or bin_4_operams__1_87 | -
Murein D,D-carboxypeptidase (murein5px4p) (periplasm) | H2O + Two disacharide linked murein units, pentapeptide crosslinked tetrapeptide (A2pm->D-ala) (middle of chain) → D-Alanine + Two disacharide linked murein units, tetrapeptide corsslinked tetrapeptide (A2pm->D-ala) (middle of chain) | periplasm | 3.4.16.4 | bin_4_operams__2_18 | -
Murein crosslinking transpeptidase 1B:(A2pm->A2pm) (periplasm) | Two linked disacharide pentapeptide murein units (uncrosslinked, middle of chain) → D-Alanyl-D-alanine + Two disacharide linked murein units, pentapeptide corsslinked tripeptide (A2pm->A2pm) (middle of chain) | periplasm | - | bin_4_operams__1_87 | -
Murein D,D-carboxypeptidase (murein5p5p) (periplasm) | H2O + Two linked disacharide pentapeptide murein units (uncrosslinked, middle of chain) → D-Alanine + Two linked disacharide pentapeptide and tetrapeptide murein units (uncrosslinked, middle of chain) | periplasm | 3.4.16.4 | bin_4_operams__2_18 | -
Murein D,D-carboxypeptidase (murein5p4p) (periplasm) | H2O + Two linked disacharide pentapeptide and tetrapeptide murein units (uncrosslinked, middle of chain) → D-Alanine + Two linked disacharide tetrapeptide murein units (uncrosslinked, middle of chain) | periplasm | 3.4.16.4 | bin_4_operams__2_18 | -
Murein polymerizing transglycosylase 2 (three linked units) | Undecaprenyl-diphospho-N-acetylmuramoyl-(N-acetylglucosamine)-L-ala-D-glu-meso-2,6-diaminopimeloyl-D-ala-D-ala [cytosol] + Two linked disacharide pentapeptide murein units (uncrosslinked, middle of chain) [periplasm] → H+ [cytosol] + Undecaprenyl diphosphate [cytosol] + Three linked disacharide pentapeptide murein units (uncrosslinked, middle of chain) [periplasm] | several | - | bin_4_operams__1_87 or bin_4_operams__5_57 or (bin_4_operams__1_87 and bin_4_operams__5_57) | -
Murein crosslinking transpeptidase 1A:(A2pm->D-ala) (periplasm) | Three linked disacharide pentapeptide murein units (uncrosslinked, middle of chain) → 2 D-Alanine + Three disacharide linked murein units (pentapeptide crosslinked tetrapeptide (A2pm->D-ala) tetrapeptide corsslinked tetrapeptide (A2pm->D-ala)) (middle of chain) | periplasm | - | bin_4_operams__12_22 or bin_4_operams__1_87 | -
Murein D,D-carboxypeptidase (murein5px4px4p) (periplasm) | H2O + Three disacharide linked murein units (pentapeptide crosslinked tetrapeptide (A2pm->D-ala) tetrapeptide corsslinked tetrapeptide (A2pm->D-ala)) (middle of chain) → D-Alanine + Three disacharide linked murein units (tetrapeptide crosslinked tetrapeptide (A2pm->D-ala) & tetrapeptide corsslinked tetrapeptide (A2pm->D-ala)) (middle of chain) | periplasm | 3.4.16.4 | bin_4_operams__2_18 | -

Genes: bin_4_operams__12_22, bin_4_operams__1_87, bin_4_operams__2_18, bin_4_operams__5_57

Subsystem: Murein Biosynthesis